One subsystem of AGORA 1.03 Vibrio fluvialis 560, a genome-scale metabolic model of Vibrio fluvialis 560: 15 reactions and 20 genes.

1. (R)-3-Hydroxybutanoyl-CoA:NADP+ oxidoreductase
   (R)-3-hydroxybutanoyl-CoA(4-) + NADP+ ⇌ Acetoacetyl-CoA + H+ + NADPH  (cytosol)
   Genes: ((g.244760.CDS.3775)) or ((g.244760.CDS.3775))

2. Formate Dehydrogenase, EC 1.2.1.2
   Formate + NAD+ → CO2 + NADH  (cytosol)
   Genes: ((g.244760.CDS.2961 or g.244760.CDS.2197)) or ((g.244760.CDS.2636 or g.244760.CDS.2816 or g.244760.CDS.3061))

3. Glycoaldehyde:CO2 ligase
   CO2 + glycolaldehyde → H+ + 3-hydroxypyruvate  (cytosol)
   Genes: g.244760.CDS.384 or g.244760.CDS.1665 or g.244760.CDS.216

4. hydroxypyruvate isomerase, EC 5.3.1.22
   3-hydroxypyruvate ⇌ 2-Hydroxy-3-oxopropanoate  (cytosol)
   Genes: g.244760.CDS.2804

5. tartronate semialdehyde reductase, EC 1.1.1, 1.1.1.60
   2-Hydroxy-3-oxopropanoate + H+ + NADH ⇌ D-glycerate + NAD+  (cytosol)
   Genes: ((g.244760.CDS.3368 or g.244760.CDS.1531 or g.244760.CDS.3448)) or ((g.244760.CDS.3448 or g.244760.CDS.1531 or g.244760.CDS.3368))

6. tartronate semialdehyde reductase, NADP
   2-Hydroxy-3-oxopropanoate + H+ + NADPH → D-glycerate + NADP+  (cytosol)
   Genes: ((g.244760.CDS.1531 or g.244760.CDS.3368 or g.244760.CDS.3448)) or ((g.244760.CDS.1531 or g.244760.CDS.3368 or g.244760.CDS.3448))

7. Glyoxylate synthase, reversible
   CoA + H+ + (S)-malate(2-) ⇌ Acetyl-CoA + glyoxylate + H2O  (cytosol)
   Genes: g.244760.CDS.351

8. Glyoxylate Oxidase
   glyoxylate + H2O + NAD+ → 2 H+ + NADH + oxalate(2-)  (cytosol)
   Genes: g.244760.CDS.2719 or g.244760.CDS.1431 or g.244760.CDS.2436

9. Glycolate dehydrogenase (NAD), EC 1.1.1.26, 1.1.1.29, 1.1.1.79
   glyoxylate + H+ + NADH → glycolate + NAD+  (cytosol)
   Genes: g.244760.CDS.3681

10. Glycolate oxidase, EC 1.1.3.15
   glycolate + O2 → glyoxylate + Hydrogen peroxide  (cytosol)
   Genes: g.244760.CDS.130

11. Glycolate Dehydrogenase (NADP), EC 1.1.1.79
   glyoxylate + H+ + NADPH → glycolate + NADP+  (cytosol)
   Genes: g.244760.CDS.3681

12. Glycolate oxidase
   glycolate + Ubiquinone-8 → glyoxylate + Ubiquinol-8  (cytosol)
   Genes: g.244760.CDS.130

13. Glycolate oxidase
   glycolate + Menaquinone 8 → glyoxylate + Menaquinol 8  (cytosol)
   Genes: g.244760.CDS.130

14. Glycolate oxidase
   2-Demethylmenaquinone 8 + glycolate → 2-Demethylmenaquinol 8 + glyoxylate  (cytosol)
   Genes: g.244760.CDS.130

15. Phosphoglycolate Phosphatase, EC 3.1.3.18
   2-phosphonatoglycolate(3-) + H2O → glycolate + phosphate  (cytosol)
   Genes: g.244760.CDS.3559

Genes: g.244760.CDS.3775, g.244760.CDS.2961, g.244760.CDS.2197, g.244760.CDS.2636, g.244760.CDS.2816, g.244760.CDS.3061, g.244760.CDS.384, g.244760.CDS.1665, g.244760.CDS.216, g.244760.CDS.2719, g.244760.CDS.1431, g.244760.CDS.2436, g.244760.CDS.351, g.244760.CDS.3681, g.244760.CDS.130, g.244760.CDS.2804, g.244760.CDS.3559, g.244760.CDS.3368, g.244760.CDS.1531, g.244760.CDS.3448

Subsystem: Glyoxylate and dicarboxylate metabolism